m9-EX_glc__D_e10.0-EX_gly_e3.33Context_Model (extrevaro/e-merlin): Exchange and demand reactions
Organism: Escherichia coli str. K-12 substr. MG1655
28 reactions.

Boundary reactions, extracellular space, both ways: CO2; Co2+; D-Glucose; L-Glutamate; Glycine; H+; H2O; Potassium; Copper; Magnesium; Manganese; Molybdate; Ammonium; Calcium; Cob(I)alamin; Nickel; O2; Chloride; Phosphate; Zinc; Sulfate; Fe2+; Iron (Fe3+).

Boundary reactions, extracellular space, leaves the system: Glycolate C2H3O3; 5-Methylthio-D-ribose; Acetate; Methanol; Formate.